Pathway: Carbon metabolism - Catellatospora sp. IY07-71
KEGG pathway cati01200
Organism: Catellatospora sp. IY07-71 (Prokaryotes > Bacteria > Actinomycetota > Catellatospora)
The steps and any description are KEGG's general ones. This genome's genes are matched to them by orthology.
Class: Pathway map

Carbon metabolism is the most basic aspect of life. This map presents an overall view of central carbon metabolism, where the number of carbons is shown for each compound denoted by a circle, excluding a cofactor (CoA, CoM, THF, or THMPT) that is replaced by an asterisk. The map contains carbon utilization pathways of glycolysis (map00010), pentose phosphate pathway (map00030), and citrate cycle (map00020), and six known carbon fixation pathways (map00710 and map00720) as well as some pathways of methane metabolism (map00680). The six carbon fixation pathways are: (1) reductive pentose phosphate cycle (Calvin cycle) in plants and cyanobacteria that perform oxygenic photosynthesis, (2) reductive citrate cycle in photosynthetic green sulfur bacteria and some chemolithoautotrophs, (3) 3-hydroxypropionate bi-cycle in photosynthetic green nonsulfur bacteria, two variants of 4-hydroxybutyrate pathways in Crenarchaeota called (4) hydroxypropionate-hydroxybutyrate cycle and (5) dicarboxylate-hydroxybutyrate cycle, and (6) reductive acetyl-CoA pathway in methanogenic bacteria.

Pentose phosphate pathway (Pentose phosphate cycle) (module M00004, complete in this genome)
Step 1: beta-D-Glucose 6-phosphate => D-Glucono-1,5-lactone 6-phosphate. beta-D-Glucose 6-phosphate + NADP+ <=> D-Glucono-1,5-lactone 6-phosphate + NADPH + H+ (R02736, EC 1.1.1.363, 1.1.1.49). Catalysed by glucose-6-phosphate 1-dehydrogenase: zwf1 (CS0771_52060), zwf (CS0771_72120). Alternatively: beta-D-Glucose 6-phosphate + NAD+ <=> D-Glucono-1,5-lactone 6-phosphate + NADH + H+ (R10907, EC 1.1.1.363). Catalysed by glucose-6-phosphate 1-dehydrogenase: zwf1, zwf.
Step 2: D-Glucono-1,5-lactone 6-phosphate => 6-Phospho-D-gluconate. D-Glucono-1,5-lactone 6-phosphate + H2O <=> 6-Phospho-D-gluconate (R02035, EC 3.1.1.31). Catalysed by 6-phosphogluconolactonase: pgl (CS0771_72140); 6-phosphogluconolactonase: CS0771_02000.
Step 3: 6-Phospho-D-gluconate => D-Ribulose 5-phosphate. 6-Phospho-D-gluconate + NADP+ <=> D-Ribulose 5-phosphate + CO2 + NADPH + H+ (R01528, EC 1.1.1.44). Catalysed by 6-phosphogluconate dehydrogenase: CS0771_12970, CS0771_61470. Alternatively: 6-Phospho-D-gluconate + NAD+ <=> D-Ribulose 5-phosphate + CO2 + NADH + H+ (R10221, EC 1.1.1.343). Catalysed by 6-phosphogluconate dehydrogenase: CS0771_12970, CS0771_61470.
Step 4: D-Ribulose 5-phosphate <=> D-Xylulose 5-phosphate (R01529, EC 5.1.3.1). Catalysed by ribulose-phosphate 3-epimerase: rpe (CS0771_37140).
Step 5: From the product of step 3: D-Ribulose 5-phosphate <=> D-Ribose 5-phosphate. D-Ribose 5-phosphate <=> D-Ribulose 5-phosphate (R01056, EC 5.3.1.6). Catalysed by ribose 5-phosphate isomerase B: CS0771_01150.
Step 6: D-Ribose 5-phosphate + D-Xylulose 5-phosphate <=> Sedoheptulose 7-phosphate + D-Glyceraldehyde 3-phosphate. Sedoheptulose 7-phosphate + D-Glyceraldehyde 3-phosphate <=> D-Ribose 5-phosphate + D-Xylulose 5-phosphate (R01641, EC 2.2.1.1). Catalysed by transketolase: CS0771_14860, CS0771_14870, tktA (CS0771_72090).
Step 7: Sedoheptulose 7-phosphate + D-Glyceraldehyde 3-phosphate <=> D-Erythrose 4-phosphate + D-Fructose 6-phosphate (R08575, EC 2.2.1.2). Catalysed by transaldolase: tal2 (CS0771_72100).
Step 8: D-Erythrose 4-phosphate + D-Xylulose 5-phosphate <=> D-Fructose 6-phosphate + D-Glyceraldehyde 3-phosphate. D-Fructose 6-phosphate + D-Glyceraldehyde 3-phosphate <=> D-Erythrose 4-phosphate + D-Xylulose 5-phosphate (R01067, EC 2.2.1.1). Catalysed by transketolase: CS0771_14860, CS0771_14870, tktA.
Step 9: D-Fructose 6-phosphate <=> alpha-D-Glucose 6-phosphate. alpha-D-Glucose 6-phosphate <=> D-Fructose 6-phosphate (R13199, EC 5.3.1.9). Catalysed by glucose-6-phosphate isomerase: pgi (CS0771_72110); glucose/mannose-6-phosphate isomerase: CS0771_04400.
Step 10: alpha-D-Glucose 6-phosphate <=> beta-D-Glucose 6-phosphate (R02739, EC 5.3.1.9). Catalysed by glucose-6-phosphate isomerase: pgi; glucose/mannose-6-phosphate isomerase: CS0771_04400.

Glycolysis (Embden-Meyerhof pathway), glucose => pyruvate (module M00001, complete in this genome)
Step 1: alpha-D-Glucose => alpha-D-Glucose 6-phosphate. ATP + alpha-D-Glucose <=> ADP + alpha-D-Glucose 6-phosphate (R01786, EC 2.7.1.2). Catalysed by glucokinase: CS0771_09680, CS0771_53430, CS0771_69520, CS0771_74300. Alternatively: Polyphosphate + alpha-D-Glucose <=> Polyphosphate + alpha-D-Glucose 6-phosphate (R02189, EC 2.7.1.63). Catalysed by polyphosphate glucokinase: CS0771_77310.
Step 2: alpha-D-Glucose 6-phosphate <=> D-Fructose 6-phosphate. Reaction R13199 (pgi, CS0771_04400), as in step 9 of module M00004.
Step 3: D-Fructose 6-phosphate => D-Fructose 1,6-bisphosphate. ATP + D-Fructose 6-phosphate <=> ADP + D-Fructose 1,6-bisphosphate (R00756, EC 2.7.1.11). Catalysed by 6-phosphofructokinase 1: pfkA (CS0771_21120); ATP-dependent phosphofructokinase / diphosphate-dependent phosphofructokinase: pfkA1 (CS0771_74160).
Step 4: D-Fructose 1,6-bisphosphate <=> Glycerone phosphate + D-Glyceraldehyde 3-phosphate (R01068, EC 4.1.2.13). Catalysed by fructose-bisphosphate aldolase, class II: CS0771_09700, fba (CS0771_14290).
Step 5: Glycerone phosphate <=> D-Glyceraldehyde 3-phosphate. D-Glyceraldehyde 3-phosphate <=> Glycerone phosphate (R01015, EC 5.3.1.1). Catalysed by triosephosphate isomerase (TIM): tpiA (CS0771_72170).
Step 6: D-Glyceraldehyde 3-phosphate <=> 3-Phospho-D-glyceroyl phosphate. D-Glyceraldehyde 3-phosphate + Orthophosphate + NAD+ <=> 3-Phospho-D-glyceroyl phosphate + NADH + H+ (R01061, EC 1.2.1.12). Catalysed by glyceraldehyde 3-phosphate dehydrogenase (phosphorylating): gapA (CS0771_72190).
Step 7: 3-Phospho-D-glyceroyl phosphate <=> 3-Phospho-D-glycerate. ATP + 3-Phospho-D-glycerate <=> ADP + 3-Phospho-D-glyceroyl phosphate (R01512, EC 2.7.2.3). Catalysed by phosphoglycerate kinase: pgk (CS0771_72180).
Step 8: 3-Phospho-D-glycerate <=> 2-Phospho-D-glycerate. 2-Phospho-D-glycerate <=> 3-Phospho-D-glycerate (R01518, EC 5.4.2.11). Catalysed by 2,3-bisphosphoglycerate-dependent phosphoglycerate mutase: gpmA (CS0771_08860); 2,3-bisphosphoglycerate-dependent phosphoglycerate mutase: CS0771_27030, CS0771_39310.
Step 9: 2-Phospho-D-glycerate <=> Phosphoenolpyruvate. 2-Phospho-D-glycerate <=> Phosphoenolpyruvate + H2O (R00658, EC 4.2.1.11). Catalysed by enolase 1/2/3: eno (CS0771_05520).
Step 10: Phosphoenolpyruvate => Pyruvate. ATP + Pyruvate <=> ADP + Phosphoenolpyruvate (R00200, EC 2.7.1.40). Catalysed by pyruvate kinase: CS0771_72740.

Citrate cycle (TCA cycle, Krebs cycle) (module M00009, complete in this genome)
Step 1: Acetyl-CoA + Oxaloacetate <=> Citrate. Citrate + CoA <=> Acetyl-CoA + H2O + Oxaloacetate (R00351, EC 2.3.3.1). Catalysed by citrate synthase: gltA (CS0771_03020), CS0771_17130.
Step 2: Citrate => Isocitrate. Citrate <=> cis-Aconitate + H2O (R01325, EC 4.2.1.3). Catalysed by aconitate hydratase: CS0771_71720. Then: Isocitrate <=> cis-Aconitate + H2O (R01900, EC 4.2.1.3). Catalysed by aconitate hydratase: CS0771_71720. Alternatively: Citrate <=> Isocitrate (R01324, EC 4.2.1.3). Catalysed by aconitate hydratase: CS0771_71720.
Step 3: Isocitrate => 2-Oxoglutarate. Isocitrate + NADP+ <=> Oxalosuccinate + NADPH + H+ (R01899, EC 1.1.1.42). Catalysed by isocitrate dehydrogenase: icd (CS0771_05820). Then: Oxalosuccinate <=> 2-Oxoglutarate + CO2 (R00268, EC 1.1.1.42). Catalysed by isocitrate dehydrogenase: icd. Alternatively: Isocitrate + NADP+ <=> 2-Oxoglutarate + CO2 + NADPH + H+ (R00267, EC 1.1.1.42). Catalysed by isocitrate dehydrogenase: icd.
Step 4: 2-Oxoglutarate + Enzyme N6-(lipoyl)lysine => [Dihydrolipoyllysine-residue succinyltransferase] S-succinyldihydrolipoyllysine. 2-Oxoglutarate + Thiamin diphosphate <=> 3-Carboxy-1-hydroxypropyl-ThPP + CO2 (R00621, EC 1.2.4.2). Catalysed by multifunctional 2-oxoglutarate metabolism enzyme: kgd (CS0771_20760). Then: 3-Carboxy-1-hydroxypropyl-ThPP + Enzyme N6-(lipoyl)lysine <=> [Dihydrolipoyllysine-residue succinyltransferase] S-succinyldihydrolipoyllysine + Thiamin diphosphate (R03316, EC 1.2.4.2). Catalysed by multifunctional 2-oxoglutarate metabolism enzyme: kgd. Alternatively: 2-Oxoglutarate + Enzyme N6-(lipoyl)lysine <=> [Dihydrolipoyllysine-residue succinyltransferase] S-succinyldihydrolipoyllysine + CO2 (R01700, EC 1.2.4.2). Catalysed by multifunctional 2-oxoglutarate metabolism enzyme: kgd.
Step 5: [Dihydrolipoyllysine-residue succinyltransferase] S-succinyldihydrolipoyllysine => Succinyl-CoA + Enzyme N6-(dihydrolipoyl)lysine. Succinyl-CoA + Enzyme N6-(dihydrolipoyl)lysine <=> CoA + [Dihydrolipoyllysine-residue succinyltransferase] S-succinyldihydrolipoyllysine (R02570, EC 2.3.1.61). Catalysed by multifunctional 2-oxoglutarate metabolism enzyme: kgd.
Step 6: Enzyme N6-(dihydrolipoyl)lysine => Enzyme N6-(lipoyl)lysine. Enzyme N6-(dihydrolipoyl)lysine + NAD+ <=> Enzyme N6-(lipoyl)lysine + NADH + H+ (R07618, EC 1.8.1.4). Catalysed by dihydrolipoyl dehydrogenase: pdhD_2 (CS0771_74850).
- Alternative to steps 4-5: 2-Oxoglutarate <=> Succinyl-CoA. 2 Reduced ferredoxin + Succinyl-CoA + CO2 + 2 H+ <=> 2 Oxidized ferredoxin + 2-Oxoglutarate + CoA (R01197, EC 1.2.7.11, 1.2.7.3). Catalysed by 2-oxoglutarate/2-oxoacid ferredoxin oxidoreductase subunit alpha: CS0771_08360; 2-oxoglutarate/2-oxoacid ferredoxin oxidoreductase subunit beta: CS0771_08370.
Step 7: Succinyl-CoA <=> Succinate. ATP + Succinate + CoA <=> ADP + Orthophosphate + Succinyl-CoA (R00405, EC 6.2.1.5). Catalysed by succinyl-CoA synthetase alpha subunit: CS0771_06000; succinyl-CoA synthetase beta subunit: sucC1 (CS0771_06010).
Step 8: Succinate <=> Fumarate. Quinone + Succinate <=> Hydroquinone + Fumarate (R02164, EC 1.3.5.1). Catalysed by succinate dehydrogenase flavoprotein subunit: sdhA_1 (CS0771_19380), sdhA_2 (CS0771_51410); succinate dehydrogenase iron-sulfur subunit: CS0771_19370, CS0771_51420; succinate dehydrogenase cytochrome b subunit: CS0771_51400.
Step 9: Fumarate <=> (S)-Malate. (S)-Malate <=> Fumarate + H2O (R01082, EC 4.2.1.2). Catalysed by fumarate hydratase, class I: CS0771_09940; fumarate hydratase, class II: fumC (CS0771_09870).
Step 10: (S)-Malate <=> Oxaloacetate. (S)-Malate + NAD+ <=> Oxaloacetate + NADH + H+ (R00342, EC 1.1.1.37). Catalysed by malate dehydrogenase: mdh (CS0771_05850).

Glycine cleavage system (module M00621, complete in this genome)
Step 1: Glycine + Lipoylprotein <=> [Protein]-S8-aminomethyldihydrolipoyllysine + CO2 (R03425, EC 1.4.4.2). Catalysed by glycine cleavage system P protein (glycine dehydrogenase): gcvP (CS0771_66430).
Step 2: [Protein]-S8-aminomethyldihydrolipoyllysine + Tetrahydrofolate <=> Dihydrolipoylprotein + 5,10-Methylenetetrahydrofolate + Ammonia (R04125, EC 2.1.2.10). Catalysed by glycine cleavage system T protein (aminomethyltransferase): gcvT (CS0771_74820).
Step 3: Dihydrolipoylprotein => Lipoylprotein. Dihydrolipoylprotein + NAD+ <=> Lipoylprotein + NADH + H+ (R03815, EC 1.8.1.4). Catalysed by dihydrolipoyl dehydrogenase: pdhD_2.
Step 4: From the substrate of step 2: Glycine + Tetrahydrofolate => Ammonia + 5,10-Methylenetetrahydrofolate. Glycine + Tetrahydrofolate + NAD+ <=> 5,10-Methylenetetrahydrofolate + Ammonia + CO2 + NADH + H+ (R01221, EC 1.4.1.27). Catalysed by glycine cleavage system P protein (glycine dehydrogenase): gcvP; dihydrolipoyl dehydrogenase: pdhD_2; glycine cleavage system T protein (aminomethyltransferase): gcvT; glycine cleavage system H protein: gcvH_1 (CS0771_67230), gcvH_2 (CS0771_76610).

Cysteine biosynthesis, serine => cysteine (module M00021, complete in this genome)
Step 1: L-Serine => O-Acetyl-L-serine. L-Serine + Acetyl-CoA <=> O-Acetyl-L-serine + CoA (R00586, EC 2.3.1.30). Catalysed by serine O-acetyltransferase: CS0771_64650.
Step 2: O-Acetyl-L-serine + Hydrogen sulfide => L-Cysteine. O-Acetyl-L-serine + Hydrogen sulfide <=> L-Cysteine + Acetate (R00897, EC 2.5.1.47). Catalysed by cysteine synthase: cysK_2 (CS0771_15950), CS0771_64660.

Phosphate acetyltransferase-acetate kinase pathway, acetyl-CoA => acetate (module M00579, complete in this genome)
Step 1: Acetyl-CoA <=> Acetyl phosphate. Acetyl-CoA + Orthophosphate <=> CoA + Acetyl phosphate (R00230, EC 2.3.1.8). Catalysed by phosphate acetyltransferase: pta (CS0771_20740).
Step 2: Acetyl phosphate <=> Acetate. ATP + Acetate <=> ADP + Acetyl phosphate (R00315, EC 2.7.2.1). Catalysed by acetate kinase: ackA (CS0771_20730).

Reductive pentose phosphate cycle (Calvin cycle) (module M00165, partly present)
Step 1: CO2 + D-Ribulose 1,5-bisphosphate => 3-Phospho-D-glycerate. Reaction R00024. No gene is listed for this step.
Step 2: 3-Phospho-D-glycerate <=> 3-Phospho-D-glyceroyl phosphate. Reaction R01512 (pgk), as in step 7 of module M00001.
Step 3: 3-Phospho-D-glyceroyl phosphate <=> D-Glyceraldehyde 3-phosphate. Reaction R01061 (gapA), as in step 6 of module M00001.
Step 4: D-Glyceraldehyde 3-phosphate <=> Glycerone phosphate. Reaction R01015 (tpiA), as in step 5 of module M00001.
Step 5: D-Glyceraldehyde 3-phosphate + Glycerone phosphate <=> D-Fructose 1,6-bisphosphate. Reaction R01068 (CS0771_09700, fba), as in step 4 of module M00001.
Step 6: D-Fructose 1,6-bisphosphate => D-Fructose 6-phosphate. D-Fructose 1,6-bisphosphate + H2O <=> D-Fructose 6-phosphate + Orthophosphate (R00762, EC 3.1.3.11). Catalysed by fructose-1,6-bisphosphatase II: glpX (CS0771_19140).
Step 7: D-Fructose 6-phosphate + D-Glyceraldehyde 3-phosphate <=> D-Erythrose 4-phosphate + D-Xylulose 5-phosphate. Reaction R01067 (CS0771_14860, CS0771_14870, tktA), as in step 8 of module M00004.
Step 8: D-Erythrose 4-phosphate + Glycerone phosphate => Sedoheptulose 1,7-bisphosphate. Sedoheptulose 1,7-bisphosphate <=> Glycerone phosphate + D-Erythrose 4-phosphate (R01829, EC 4.1.2.13). Catalysed by fructose-bisphosphate aldolase, class II: CS0771_09700, fba.
Step 9: From the product of step 7: D-Erythrose 4-phosphate + D-Fructose 6-phosphate <=> Sedoheptulose 7-phosphate + D-Glyceraldehyde 3-phosphate. Reaction R08575 (tal2), as in step 7 of module M00004.
Step 10: From the product of step 8: Sedoheptulose 1,7-bisphosphate => Sedoheptulose 7-phosphate. Reaction R01845. No gene is listed for this step.
Step 11: Sedoheptulose 7-phosphate + D-Glyceraldehyde 3-phosphate <=> D-Ribose 5-phosphate + D-Xylulose 5-phosphate. Reaction R01641 (CS0771_14860, CS0771_14870, tktA), as in step 6 of module M00004.
Step 12: D-Ribose 5-phosphate <=> D-Ribulose 5-phosphate. Reaction R01056 (CS0771_01150), as in step 5 of module M00004.
Step 13: From the product of step 11: D-Xylulose 5-phosphate <=> D-Ribulose 5-phosphate. Reaction R01529 (rpe), as in step 4 of module M00004.
Step 14: D-Ribulose 5-phosphate => D-Ribulose 1,5-bisphosphate. Reaction R01523. No gene is listed for this step.

Reductive citrate cycle (Arnon-Buchanan cycle) (module M00173, partly present)
Step 1: Acetyl-CoA <=> Pyruvate. 2 Reduced ferredoxin + Acetyl-CoA + CO2 + 2 H+ <=> 2 Oxidized ferredoxin + Pyruvate + CoA (R01196, EC 1.2.7.11). Catalysed by 2-oxoglutarate/2-oxoacid ferredoxin oxidoreductase subunit alpha: CS0771_08360; 2-oxoglutarate/2-oxoacid ferredoxin oxidoreductase subunit beta: CS0771_08370.
Step 2: Pyruvate => Phosphoenolpyruvate. ATP + Pyruvate + H2O <=> AMP + Phosphoenolpyruvate + Orthophosphate (R00199, EC 2.7.9.2). Catalysed by pyruvate, water dikinase: CS0771_66960. Alternatively: ATP + Pyruvate + Orthophosphate <=> AMP + Phosphoenolpyruvate + Diphosphate (R00206, EC 2.7.9.1). Catalysed by pyruvate, orthophosphate dikinase: CS0771_76930.
Step 3: Phosphoenolpyruvate => Oxaloacetate. Orthophosphate + Oxaloacetate <=> H2O + Phosphoenolpyruvate + CO2 (R00345, EC 4.1.1.31). Catalysed by phosphoenolpyruvate carboxylase: ppc (CS0771_05640).
Step 4: Oxaloacetate <=> (S)-Malate. Reaction R00342 (mdh), as in step 10 of module M00009.
Step 5: (S)-Malate <=> Fumarate. Reaction R01082 (CS0771_09940, fumC), as in step 9 of module M00009.
Step 6: Fumarate <=> Succinate. Reaction R02164 (sdhA_1, sdhA_2, CS0771_19370, CS0771_51420, CS0771_51400), as in step 8 of module M00009.
Step 7: Succinate <=> Succinyl-CoA. Reaction R00405 (CS0771_06000, sucC1), as in step 7 of module M00009.
Step 8: Succinyl-CoA <=> 2-Oxoglutarate. Reaction R01197 (CS0771_08360, CS0771_08370), as in the alternative to steps 4-5 of module M00009.
Step 9: 2-Oxoglutarate <=> Isocitrate. Reaction R00267 (icd), as in step 3 of module M00009.
Step 10: Isocitrate => cis-Aconitate. Reaction R01900 (CS0771_71720), as in step 2 of module M00009.
Step 11: cis-Aconitate => Citrate. Reaction R01325 (CS0771_71720), as in step 2 of module M00009.
Step 12: Citrate => (3S)-Citryl-CoA. Reaction R01322. No gene is listed for this step.
Step 13: (3S)-Citryl-CoA => Oxaloacetate + Acetyl-CoA. Reaction R00354. No gene is listed for this step.

Semi-phosphorylative Entner-Doudoroff pathway, gluconate => glycerate-3P (module M00308, partly present)
Step 1: D-Gluconic acid => 2-Dehydro-3-deoxy-D-gluconate. Reaction R01538. No gene is listed for this step.
Step 2: 2-Dehydro-3-deoxy-D-gluconate => 2-Dehydro-3-deoxy-6-phospho-D-gluconate. ATP + 2-Dehydro-3-deoxy-D-gluconate <=> ADP + 2-Dehydro-3-deoxy-6-phospho-D-gluconate (R01541, EC 2.7.1.45). Catalysed by 2-dehydro-3-deoxygluconokinase: CS0771_35600.
Step 3: 2-Dehydro-3-deoxy-6-phospho-D-gluconate <=> D-Glyceraldehyde 3-phosphate + Pyruvate (R05605, EC 4.1.2.14). Catalysed by 2-dehydro-3-deoxyphosphogluconate aldolase / (4S)-4-hydroxy-2-oxoglutarate aldolase: eda (CS0771_35590).
Step 4: D-Glyceraldehyde 3-phosphate <=> 3-Phospho-D-glyceroyl phosphate. Reaction R01061 (gapA), as in step 6 of module M00001.
Step 5: 3-Phospho-D-glyceroyl phosphate <=> 3-Phospho-D-glycerate. Reaction R01512 (pgk), as in step 7 of module M00001.

Propanoyl-CoA metabolism, propanoyl-CoA => succinyl-CoA (module M00741, partly present)
Step 1: Propanoyl-CoA => (S)-Methylmalonyl-CoA. ATP + Propanoyl-CoA + HCO3- <=> ADP + Orthophosphate + (S)-Methylmalonyl-CoA (R01859, EC 6.4.1.3). Catalysed by acetyl-CoA/propionyl-CoA/long-chain acyl-CoA carboxylase, biotin carboxylase, biotin carboxyl carrier protein: CS0771_18790; acetyl-CoA/propionyl-CoA carboxylase carboxyl transferase subunit: accD6 (CS0771_15600), CS0771_75750; propionyl-CoA/long-chain acyl-CoA carboxylase carboxyl transferase subunit: CS0771_18910.
Step 2: (S)-Methylmalonyl-CoA => (R)-Methylmalonyl-CoA. (R)-Methylmalonyl-CoA <=> (S)-Methylmalonyl-CoA (R02765, EC 5.1.99.1). Catalysed by methylmalonyl-CoA/ethylmalonyl-CoA epimerase: mce (CS0771_21980).
Step 3: (R)-Methylmalonyl-CoA <=> Succinyl-CoA (R00833, EC 5.4.99.2). Catalysed by methylmalonyl-CoA mutase, N-terminal domain: CS0771_18660.

Serine biosynthesis, glycerate-3P => serine (module M00020, partly present)
Step 1: 3-Phospho-D-glycerate => 3-Phosphonooxypyruvate. 3-Phospho-D-glycerate + NAD+ <=> 3-Phosphonooxypyruvate + NADH + H+ (R01513, EC 1.1.1.95). Catalysed by D-3-phosphoglycerate dehydrogenase / 2-oxoglutarate reductase: CS0771_22650.
Step 2: 3-Phosphonooxypyruvate => O-Phospho-L-serine. O-Phospho-L-serine + 2-Oxoglutarate <=> 3-Phosphonooxypyruvate + L-Glutamate (R04173, EC 2.6.1.52). Catalysed by phosphoserine aminotransferase: serC (CS0771_17120).
Step 3: O-Phospho-L-serine => L-Serine. Reaction R00582. No gene is listed for this step.

Further reactions
- Acetyl-CoA => Malonyl-CoA. ATP + Acetyl-CoA + HCO3- <=> ADP + Orthophosphate + Malonyl-CoA (R00742, EC 6.4.1.2). Catalysed by acetyl-CoA carboxylase, biotin carboxylase subunit: CS0771_12680, CS0771_73110; acetyl-CoA carboxylase biotin carboxyl carrier protein: CS0771_20520, CS0771_73120; acetyl-CoA/propionyl-CoA/long-chain acyl-CoA carboxylase, biotin carboxylase, biotin carboxyl carrier protein: CS0771_18790; acetyl-CoA/propionyl-CoA carboxylase carboxyl transferase subunit: accD6, CS0771_75750.
- Acetoacetyl-CoA <=> Acetyl-CoA. 2 Acetyl-CoA <=> CoA + Acetoacetyl-CoA (R00238, EC 2.3.1.9). Catalysed by acetyl-CoA C-acetyltransferase: CS0771_05310, atoB_1 (CS0771_14740), CS0771_21990, atoB_2 (CS0771_76040).
- (2S)-Ethylmalonyl-CoA <=> (2R)-Ethylmalonyl-CoA (R09979, EC 5.1.99.1). Catalysed by methylmalonyl-CoA/ethylmalonyl-CoA epimerase: mce.
- (2R)-Ethylmalonyl-CoA <=> (2S)-Methylsuccinyl-CoA (R09292, EC 5.4.99.63). Catalysed by ethylmalonyl-CoA mutase: CS0771_21810.
- Hydrogen peroxide => Oxygen. 2 Hydrogen peroxide <=> Oxygen + 2 H2O (R00009, EC 1.11.1.6). Catalysed by catalase: CS0771_63160.
- Glycine => L-Serine. 5,10-Methylenetetrahydrofolate + Glycine + H2O <=> Tetrahydrofolate + L-Serine (R00945, EC 2.1.2.1). Catalysed by glycine hydroxymethyltransferase: glyA_1 (CS0771_22590), glyA_2 (CS0771_32110), glyA_3 (CS0771_70990), glyA_4 (CS0771_76600).
- (S)-Malate <=> Pyruvate. (S)-Malate + NAD+ <=> Pyruvate + CO2 + NADH + H+ (R00214, EC 1.1.1.38). Catalysed by malate dehydrogenase (oxaloacetate-decarboxylating): CS0771_20700, sfcA (CS0771_24790).
- Acetate => Acetyl-CoA. ATP + Acetate + CoA <=> AMP + Diphosphate + Acetyl-CoA (R00235, EC 6.2.1.1). Catalysed by acetyl-CoA synthetase: acsA_1 (CS0771_16550), acsA_2 (CS0771_53660).
- 10-Formyltetrahydrofolate => 5,10-Methenyltetrahydrofolate. 5,10-Methenyltetrahydrofolate + H2O <=> 10-Formyltetrahydrofolate + H+ (R01655, EC 3.5.4.9). Catalysed by methylenetetrahydrofolate dehydrogenase (NADP+) / methenyltetrahydrofolate cyclohydrolase: folD (CS0771_51730).
- 5,10-Methenyltetrahydrofolate => 5,10-Methylenetetrahydrofolate. 5,10-Methylenetetrahydrofolate + NADP+ <=> 5,10-Methenyltetrahydrofolate + NADPH (R01220, EC 1.5.1.5). Catalysed by methylenetetrahydrofolate dehydrogenase (NADP+) / methenyltetrahydrofolate cyclohydrolase: folD.
- 5,10-Methylenetetrahydrofolate => 5-Methyltetrahydrofolate. 5-Methyltetrahydrofolate + NAD+ <=> 5,10-Methylenetetrahydrofolate + NADH + H+ (R07168, EC 1.5.1.54). Catalysed by methylenetetrahydrofolate reductase (NADH): CS0771_73940.
- 3-Oxopropanoate => Acetyl-CoA. 3-Oxopropanoate + CoA + NAD+ <=> Acetyl-CoA + CO2 + NADH + H+ (R00705, EC 1.2.1.18, 1.2.1.27). Catalysed by malonate-semialdehyde dehydrogenase (acetylating) / methylmalonate-semialdehyde dehydrogenase: mmsA (CS0771_71340).
- 3-Oxopropanoate => Acetyl-CoA. 3-Oxopropanoate + CoA + NADP+ <=> Acetyl-CoA + CO2 + NADPH + H+ (R00706, EC 1.2.1.18). Catalysed by malonate-semialdehyde dehydrogenase (acetylating) / methylmalonate-semialdehyde dehydrogenase: mmsA.
- D-Ribose 5-phosphate <=> 5-Phospho-alpha-D-ribose 1-diphosphate. ATP + D-Ribose 5-phosphate <=> AMP + 5-Phospho-alpha-D-ribose 1-diphosphate (R01049, EC 2.7.6.1). Catalysed by ribose-phosphate pyrophosphokinase: prsA (CS0771_18080).
- (S)-Malate <=> Acetyl-CoA + Glyoxylate. (S)-Malate + CoA <=> Acetyl-CoA + H2O + Glyoxylate (R00472, EC 2.3.3.9). Catalysed by malate synthase: aceB (CS0771_69240).
- Pyruvate => Acetyl-CoA. Pyruvate + CoA + NAD+ <=> Acetyl-CoA + CO2 + NADH + H+ (R00209, EC 1.2.1.104). Catalysed by pyruvate dehydrogenase E1 component subunit alpha: pdhA_2 (CS0771_53650); pyruvate dehydrogenase E1 component subunit beta: CS0771_53640; pyruvate dehydrogenase E1 component: aceE (CS0771_75590); dihydrolipoyl dehydrogenase: pdhD_2; pyruvate dehydrogenase E2 component (dihydrolipoyllysine-residue acetyltransferase): CS0771_53630, CS0771_74860.
- Crotonoyl-CoA => Butanoyl-CoA. Butanoyl-CoA + NADP+ <=> Crotonoyl-CoA + NADPH + H+ (R09738, EC 1.3.1.86). Catalysed by crotonyl-CoA reductase: qor_1 (CS0771_21970).
- (S)-3-Hydroxybutanoyl-CoA <=> Acetoacetyl-CoA. (S)-3-Hydroxybutanoyl-CoA + NADP+ <=> Acetoacetyl-CoA + NADPH + H+ (R01976, EC 1.1.1.157). Catalysed by 3-hydroxybutyryl-CoA dehydrogenase: CS0771_21770, paaH (CS0771_21920).
- 2-Oxoglutarate => Succinyl-CoA. 2-Oxoglutarate + CoA + NAD+ <=> Succinyl-CoA + CO2 + NADH + H+ (R08549, EC 1.2.1.105). Catalysed by dihydrolipoyl dehydrogenase: pdhD_2; multifunctional 2-oxoglutarate metabolism enzyme: kgd.
- alpha-D-Glucose 6-phosphate <=> beta-D-Fructose 6-phosphate (R02740, EC 5.3.1.9). Catalysed by glucose-6-phosphate isomerase: pgi; glucose/mannose-6-phosphate isomerase: CS0771_04400.
- L-Serine => Ammonia + Pyruvate. L-Serine <=> Pyruvate + Ammonia (R00220, EC 4.3.1.17, 4.3.1.19). Catalysed by L-serine dehydratase: sdaA (CS0771_17250); threonine dehydratase: ilvA_1 (CS0771_05020), ilvA_2 (CS0771_12810).
- Ammonia => Carbamoyl phosphate. ATP + Ammonia + HCO3- <=> ADP + Carbamoyl phosphate + H2O (R00150, EC 2.7.2.2). Catalysed by carbamate kinase: CS0771_50440.
- Formate => CO2. Formate + NAD+ <=> H+ + CO2 + NADH (R00519, EC 1.17.1.9). Catalysed by formate dehydrogenase iron-sulfur subunit: nuoF_2 (CS0771_53760).
- D-Gluconic acid => 6-Phospho-D-gluconate. ATP + D-Gluconic acid <=> ADP + 6-Phospho-D-gluconate (R01737, EC 2.7.1.12). Catalysed by gluconokinase: CS0771_72570.
- Formaldehyde => Formate. Formaldehyde + NAD+ + H2O <=> Formate + NADH + H+ (R00604, EC 1.2.1.46). Catalysed by glutathione-independent formaldehyde dehydrogenase: fdh (CS0771_43650).
- Formaldehyde => Formate. S-(Hydroxymethyl)glutathione + NAD+ <=> S-Formylglutathione + NADH + H+ (R06983, EC 1.1.1.284). Catalysed by S-(hydroxymethyl)glutathione dehydrogenase / alcohol dehydrogenase: CS0771_76000.
- D-Glucono-1,5-lactone => D-Gluconic acid. D-Glucono-1,5-lactone + H2O <=> D-Gluconic acid (R01519, EC 3.1.1.17). Catalysed by gluconolactonase: CS0771_49080.

Other genes on the map
- gdh (CS0771_35680): threonine dehydrogenase [K22969; EC 1.1.1.47]

Modules complete in this genome
- Cysteine biosynthesis, serine => cysteine (M00021)
- Citrate cycle, first carbon oxidation, oxaloacetate => 2-oxoglutarate (M00010)
- Citrate cycle, second carbon oxidation, 2-oxoglutarate => oxaloacetate (M00011)
- Glycolysis, core module involving three-carbon compounds (M00002)
- Pentose phosphate pathway (Pentose phosphate cycle) (M00004)
- PRPP biosynthesis, ribose-5P => PRPP (M00005)
- Pentose phosphate pathway, oxidative phase, glucose-6P => ribulose-5P (M00006)
- Glycolysis (Embden-Meyerhof pathway), glucose => pyruvate (M00001)
- Pentose phosphate pathway, non-oxidative phase, fructose-6P => ribose-5P (M00007)
- Citrate cycle (TCA cycle, Krebs cycle) (M00009)
- Glycine cleavage system (M00621)
- Phosphate acetyltransferase-acetate kinase pathway, acetyl-CoA => acetate (M00579)
- CAM (Crassulacean acid metabolism), dark (M00168)
- Pyruvate oxidation, pyruvate => acetyl-CoA (M00307)
